Carbon fixation in photosynthetic organisms in Ruminococcus sp. CAG:254
Subsystem of 1262953.0 (lanl/friendlyNets), a genome-scale metabolic model of Ruminococcus sp. CAG:254. It holds 3 reactions and 3 genes.
The model file names no subsystems; reactions are grouped by the subsystem or pathway that their identifiers have in BiGG, VMH, KEGG or MetaCyc, so a group may be only a fragment of its pathway.

- Sedoheptulose 1,7-bisphosphate ⇌ D-Erythrose4-phosphate + Glycerone-phosphate in the cytosol. Sedoheptulose 1,7-bisphosphate D-glyceraldehyde-3-phosphate-lyase (EC 4.1.2.-, 4.1.2.13), encoded by CCZ84370.1.
- D-fructose-6-phosphate + Glyceraldehyde3-phosphate ⇌ D-Xylulose5-phosphate + D-Erythrose4-phosphate in the cytosol. D-Fructose 6-phosphate:D-glyceraldehyde-3-phosphate glycolaldehyde transferase (EC 2.2.1.1), encoded by CCZ83575.1 or CCZ83576.1.
- H2O + Sedoheptulose 1,7-bisphosphate → Phosphate + Sedoheptulose7-phosphate in the cytosol. Sedoheptulose 1,7-bisphosphate 1-phosphohydrolase (EC 3.1.3.11, 3.1.3.37), no gene assigned.

Genes: CCZ84370.1, CCZ83575.1, CCZ83576.1